One subsystem of AGORA2 Salmonella enterica subsp enterica serovar Enteritidis str 2010K 0669, a genome-scale metabolic model of Salmonella enterica subsp enterica serovar Enteritidis str 2010K 0669, version 2.01: 24 reactions and 18 genes.

- 2-Octaprenyl-3-methyl-6-methoxy-1,4-benzoquinone + Nicotinamide adenine dinucleotide phosphate - reduced + O2 => Water + Nicotinamide adenine dinucleotide phosphate + 2-Octaprenyl-3-methyl-5-hydroxy-6-methoxy-1,4-benzoquinone in the cytosol. oxidoreductase (EC 1.14.13.-), encoded by 1182757.3.1385_16.peg.
- S-Adenosyl-L-methionine + 2-Octaprenyl-3-methyl-5-hydroxy-6-methoxy-1,4-benzoquinone <=> S-Adenosyl-L-homocysteine + Ubiquinone-8 in the cytosol. 3-demethylubiquinone-9 3-o-methyltransferase (EC 2.1.1.64), encoded by 1182757.3.2449_11.peg or 1182757.3.2449_11.peg or 1182757.3.3618_11.peg or 1182757.3.3618_11.peg.
- 2-Demethylmenaquinone 8 + S-Adenosyl-L-methionine <=> S-Adenosyl-L-homocysteine + proton + Menaquinone 8 in the cytosol. S-adenosylmethione:2-demthylmenaquinone methyltransferase (menaquinone 8), encoded by 1182757.3.4432.peg.
- 2-Demethylmenaquinol 8 + S-Adenosyl-L-methionine => S-Adenosyl-L-homocysteine + proton + Menaquinol 8 in the cytosol. S-adenosylmethione:2-demthylmenaquinole methyltransferase (menaquinone 8) (EC 2.1.1.163), no gene assigned.
- chorismate => 4-hydroxybenzoate + Pyruvate in the cytosol. Chorismate pyruvate lyase (EC 4.1.3.40), encoded by 1182757.3.2390_1.peg.
- 4-hydroxybenzoate + all-trans-Octaprenyl diphosphate => 3-Octaprenyl-4-hydroxybenzoate + Diphosphate in the cytosol. Hydroxybenzoate octaprenyltransferase (EC 2.5.1.39), encoded by 1182757.3.2389_4.peg.
- 3-Octaprenyl-4-hydroxybenzoate + proton => 2-Octaprenylphenol + Carbon dioxide in the cytosol. Octaprenyl-hydroxybenzoate decarboxylase (EC 4.1.1.-), encoded by 1182757.3.4424_6.peg.
- 2-Octaprenylphenol + proton + Nicotinamide adenine dinucleotide phosphate - reduced + O2 => 2-Octaprenyl-6-hydroxyphenol + Water + Nicotinamide adenine dinucleotide phosphate in the cytosol. R04987 (EC 1.14.13.-), encoded by 1182757.3.1950.peg.
- 2-Octaprenyl-6-hydroxyphenol + S-Adenosyl-L-methionine => 2-Octaprenyl-6-methoxyphenol + S-Adenosyl-L-homocysteine + proton in the cytosol. 2-octaprenyl-6-hydroxyphenol methylase (EC 2.1.1.222, 2.1.1.64), encoded by 1182757.3.2449_11.peg or 1182757.3.2449_11.peg or 1182757.3.3618_11.peg or 1182757.3.3618_11.peg.
- 2-Octaprenyl-6-methoxyphenol + O2 => 2-Octaprenyl-6-methoxy-1,4-benzoquinone + Water in the cytosol. 2-octaprenyl-6-methoxyphenol hydroxylase (EC 1.14.13.-), encoded by 1182757.3.1951.peg.
- 2-Octaprenyl-6-methoxyphenol + 2 ATP + 3 Water + Nicotinamide adenine dinucleotide => 2-Octaprenyl-6-methoxy-1,4-benzoquinol + 2 ADP + 3 proton + Nicotinamide adenine dinucleotide - reduced + 2 hydrogenphosphate in the cytosol. 2-octaprenyl-6-methoxyphenol hydroxylase (anaerobic) (EC 1.14.13.-), no gene assigned.
- 2-Octaprenyl-6-methoxy-1,4-benzoquinol + S-Adenosyl-L-methionine => 2-Octaprenyl-3-methyl-6-methoxy- 1,4-benzoquinol + S-Adenosyl-L-homocysteine + proton in the cytosol. 2-Octaprenyl-6-methoxy-benzoquinol methylase (EC 2.1.1.201), no gene assigned.
- 2-Octaprenyl-3-methyl-6-methoxy- 1,4-benzoquinol + 2 ATP + 3 Water + Nicotinamide adenine dinucleotide => 2-Octaprenyl-3-methyl-5-hydroxy-6-methoxy-1,4-benzoquinol + 2 ADP + 3 proton + Nicotinamide adenine dinucleotide - reduced + 2 hydrogenphosphate in the cytosol. 2-Octaprenyl-3-methyl-6-methoxy-1,4-benzoquinol hydroxylase (anaerobic) (EC 1.14.13.-), no gene assigned.
- 2-Octaprenyl-3-methyl-5-hydroxy-6-methoxy-1,4-benzoquinol + S-Adenosyl-L-methionine => S-Adenosyl-L-homocysteine + proton + Ubiquinol-8 in the cytosol. 3-Dimethylubiquinonol 3-methyltransferase (EC 2.1.1.64), no gene assigned.
- 2-Octaprenylphenol + 2 ATP + 3 Water + Nicotinamide adenine dinucleotide => 2-Octaprenyl-6-hydroxyphenol + 2 ADP + 3 proton + Nicotinamide adenine dinucleotide - reduced + 2 hydrogenphosphate in the cytosol. 2-Octaprenylphenol hydroxylase (anaerobic), no gene assigned.
- chorismate <=> Isochorismate in the cytosol. isochorismate synthase (EC 5.4.99.6), encoded by 1182757.3.2484.peg.
- 2-Oxoglutarate + proton + Isochorismate => 2-Succinyl-5-enolpyruvyl-6-hydroxy-3-cyclohexene-1-carboxylate + Carbon dioxide in the cytosol. 2-succinyl-5-enolpyruvyl-6-hydroxy-3-cyclohexene-1-carboxylic-acid synthase (EC 2.2.1.9), encoded by 1182757.3.2483.peg.
- 2-Succinyl-5-enolpyruvyl-6-hydroxy-3-cyclohexene-1-carboxylate => 2-Succinyl-6-hydroxy-2,4-cyclohexadiene-1-carboxylate + Pyruvate in the cytosol. 2-succinyl-6-hydroxy-2,4-cyclohexadiene-1-carboxylate synthase (EC 4.2.99.20), encoded by 1182757.3.2482.peg.
- 2-Succinyl-6-hydroxy-2,4-cyclohexadiene-1-carboxylate => Water + o-Succinylbenzoate in the cytosol. O-succinylbenzoate-CoA synthase (EC 4.2.1.-), encoded by 1182757.3.2480.peg.
- ATP + Coenzyme A + o-Succinylbenzoate => AMP + Diphosphate + O-Succinylbenzoyl-CoA in the cytosol. o-succinylbenzoate-CoA ligase (EC 6.2.1.26), encoded by 1182757.3.2479.peg.
- proton + O-Succinylbenzoyl-CoA => 1,4-Dihydroxy-2-naphthoyl-CoA + Water in the cytosol. 1,4-dihydroxy-2-naphthoyl-CoA synthase, encoded by YQY_RS0112290.
- 1,4-Dihydroxy-2-naphthoyl-CoA + Water => Coenzyme A + 1,4-Dihydroxy-2-naphthoate + proton in the cytosol. 1,4-dihydroxy-2-naphthoyl-CoA hydrolase, encoded by 1182757.3.1039.peg.
- 1,4-Dihydroxy-2-naphthoate + all-trans-Octaprenyl diphosphate => 2-Demethylmenaquinone 8 + Carbon dioxide + proton + Diphosphate in the cytosol. 1,4-dihydroxy-2-naphthoate octaprenyltransferase, encoded by 1182757.3.3840.peg.
- O-Succinylbenzoyl-CoA => Coenzyme A + 1,4-Dihydroxy-2-naphthoate in the cytosol. naphthoate synthase (EC 4.1.3.36), encoded by 1182757.3.2481.peg.

Subsystem: Ubiquinone and other terpenoid-quinone biosynthesis